Phosphonate and phosphinate metabolism in Bacillus cereus FRI-35
Subsystem of Path2Models BMID000000142360, a genome-scale metabolic model of Bacillus cereus FRI-35. It holds 4 reactions and 4 genes.
The model assigns no subsystems; reactions are grouped by the KEGG pathway of their KEGG reaction, so a group may be only a fragment of its pathway. Arrows are two-way because the pipeline did not curate directions.

1. Phosphonoacetate phosphonohydrolase (MNXR6705_i), EC 3.11.1.2
   H2O + hydrogen phosphonatoacetate(2-) <-> H(+) + acetate + phosphate  (intracellular)
   Genes: BCK_10550
   KEGG R00318

2. acetyl-CoA:demethylphosphinothricin N-acetyltransferase (MNXR18463_i), EC 2.3.1.-
   H(+) + CoA + N-acetyl demethylphosphinothricin <-> acetyl-CoA(4-) + demethyl-phosphinothricin  (intracellular)
   Genes: BCK_20845
   KEGG R08871

3. (2-Aminoethyl)phosphonate:pyruvate aminotransferase (MNXR8053_i), EC 2.6.1.37
   (2-aminoethyl)phosphonic acid zwitterion + pyruvate <-> L-alanine zwitterion + phosphonoacetaldehyde  (intracellular)
   Genes: BCK_01755
   KEGG R04152

4. 2-Phosphonoacetaldehyde phosphonohydrolase (MNXR6727_i), EC 3.11.1.1
   H2O + phosphonoacetaldehyde <-> H(+) + acetaldehyde + phosphate  (intracellular)
   Genes: BCK_01760
   KEGG R00747